AGORA2 Escherichia coli P0304777 12: Exchange/demand reaction
Organism: Escherichia coli P0304777 12
580 reactions and 106 genes.

reaction | equation | compartment | EC | gene rule | PMID
DM_atp_c_: Demand for ATP, Cytosolic | ATP + Water -> ADP + proton + hydrogenphosphate | cytosol | - | - | -
dreplication: DNA replication | -> DNA replication | cytosol | - | ECP030477712_RS05735 and ECP030477712_RS20555 and ECP030477712_RS19970 and ECP030477712_RS02265 and ECP030477712_RS12635 and ECP030477712_RS16425 and ECP030477712_RS19985 and ECP030477712_RS06940 and unknown gene and (ECP030477712_RS21940 or ECP030477712_RS25490 or ECP030477712_RS24375 or ECP030477712_RS25205) and unknown gene and ECP030477712_RS03035 and unknown gene and ECP030477712_RS00925 and ECP030477712_RS19980 and unknown genes and ECP030477712_RS21185 and ECP030477712_RS16335 and ECP030477712_RS11800 and ECP030477712_RS16615 | -
pbiosynthesis: Protein biosynthesis | -> Protein biosynthesis | cytosol | - | unknown gene and ECP030477712_RS02510 and ECP030477712_RS23385 and ECP030477712_RS14425 and ECP030477712_RS09010 and ECP030477712_RS09020 and ECP030477712_RS23310 and ECP030477712_RS09820 and ECP030477712_RS17965 and ECP030477712_RS17255 and ECP030477712_RS05685 and ECP030477712_RS09870 and ECP030477712_RS23295 and (ECP030477712_RS21190 or ECP030477712_RS01420) and (ECP030477712_RS15575 or ECP030477712_RS22285) and ECP030477712_RS08995 and ECP030477712_RS23375 and ECP030477712_RS17750 and ECP030477712_RS22665 and ECP030477712_RS23335 and ECP030477712_RS00945 and ECP030477712_RS08990 and ECP030477712_RS04850 and unknown gene and ECP030477712_RS11180 and ECP030477712_RS21445 and ECP030477712_RS23320 and ECP030477712_RS23315 and unknown gene and ECP030477712_RS19390 and ECP030477712_RS22675 and (ECP030477712_RS26160 or ECP030477712_RS23430) and ECP030477712_RS23300 and ECP030477712_RS23345 and ECP030477712_RS17455 and ECP030477712_RS23265 and ECP030477712_RS18980 and ECP030477712_RS23355 and ECP030477712_RS00100 and ECP030477712_RS21440 and ECP030477712_RS03045 and unknown gene and ECP030477712_RS23325 and ECP030477712_RS17260 and ECP030477712_RS00085 and ECP030477712_RS23260 and ECP030477712_RS00850 and ECP030477712_RS13140 and ECP030477712_RS23290 and ECP030477712_RS22680 and ECP030477712_RS18985 and ECP030477712_RS23285 and ECP030477712_RS22990 and ECP030477712_RS19990 and ECP030477712_RS19395 and ECP030477712_RS23395 and ECP030477712_RS23305 and ECP030477712_RS12570 and ECP030477712_RS23270 and ECP030477712_RS08595 and ECP030477712_RS23280 and ECP030477712_RS09005 and ECP030477712_RS21435 and ECP030477712_RS23380 and ECP030477712_RS17450 and ECP030477712_RS23275 and ECP030477712_RS13895 and (ECP030477712_RS01415 or ECP030477712_RS23370) and ECP030477712_RS23360 and ECP030477712_RS23330 and ECP030477712_RS23340 and ECP030477712_RS04660 and ECP030477712_RS16610 and ECP030477712_RS17155 and ECP030477712_RS13910 and ECP030477712_RS17745 and ECP030477712_RS23350 | -
rtranscription: RNA transcription | -> RNA transcription | cytosol | - | ECP030477712_RS21450 and unknown gene and ECP030477712_RS23390 and ECP030477712_RS16565 and ECP030477712_RS21455 and ECP030477712_RS16620 and ECP030477712_RS13420 and unknown gene and ECP030477712_RS17175 and unknown gene and ECP030477712_RS19995 and ECP030477712_RS13900 and ECP030477712_RS12255 | -
Boundary reactions, cytosol, leaves the system: 4-Hydroxy-benzyl alcohol; 5-deoxyribose; 5-Methylthio-D-ribose; S-Adenosyl-4-methylthio-2-oxobutanoate; glycolaldehyde; Hydroquinone; Sodium; Biotin; 5-Deoxyadenosine; glycine betaine; KDO(2)-lipid IV(A) with laurate; [ThiS protein].
Boundary reactions, cytosol, both ways: 4,5-dihydroxy-2,3-pentanedione; Produced biomass; Peptidoglycan polymer (n-1 subunits); 5,6-Dimethylbenzimidazole; Sulfur; Thiocarboxy-[ThiS protein].
Boundary reactions, extracellular space, both ways: 1,5-Diaminopentane; 1-hydroxy S-ibuprofen; 1-hydroxy S-ibuprofen-glucuronide; 1-OH-midazolam-glucuronide; 1-OH-midazolam; 2-Dehydro-3-deoxy-D-gluconate; 2-Demethylmenaquinone 8; 2-hydroxy-atorvastatin-acid / ortho-hydroxy-atorvastatin acid; 2-hydroxy-atorvastatin-acyl-glucuronide; 2-hydroxy-atorvastatin-lactone / ortho-hydroxy-atorvastatin lactone; 2-hydroxy-atorvastatin-lactone-glucuronide; 2-hydroxy-S-ibuprofen; 2-hydroxy S-ibuprofen-glucuronide; 2-Hydroxyphenylacetate; 2-Oxobutanoate; 2-Hydroxycarbamazepine; 2-Hydroxy Carbamazepine Glucuronide; 2-Hydroxymetronidazole; 2-Hydroxymetronidazole Glucuronide; (3,4-dihydroxyphenyl)acetate; L-dopa; 3-hydroxy S-ibuprofen; 3-hydroxy S-ibuprofen-glucuronide; 3-Hydroxyphenylacetate; 3-methoxy-acetaminophen; 3-Hydroxycarbamazepine; 3-Hydroxy Carbamazepine Glucuronide; 3-Hydroxydesloratadine; 3-Hydroxydesloratadine Glucuronide; 3-Hydroxy N-Desethylamiodarone (3-Hydroxy_MDEA) (M8); 3-Hydroxy N-Desethylamiodarone Glucuronide (3-Hydroxy_MDEA_Glc) (M15); 3-Hydroxymorphinan; 3-Hydroxymorphinan O-Glucuronide; 4-Aminobutanoate; 4-Aminobenzoate; 4-Dehydroxytempol; 4-Dehydroxytempol 1-O-Glucuronide; 4-OH-midazolam-glucuronide; 4-Hydroxydiclofenac; 4-Hydroxydiclofenac Glucuronide; 4-Hydroxybenzyl Ketoprofen; 4-Hydroxybenzyl Ketoprofen Glucuronide; 4-Hydroxy Levamisole (M1); 4-Hydroxy Levamisole Glucuronide; 4-Hydroxymethamphetamine; 4-Hydroxymethamphetamine Glucuronide; 4-Hydroxypropanolol; 4-Hydroxypropranolol Glucuronide; 4-Hydroxytriazolam; 4-Hydroxy Triazolam Glucuronide; 4-Hydroxyvoriconazole; 4-Hydroxyvoriconazole Glucuronide; 4-OH-midazolam; 5-Aminosalicylic Acid (Mesalamine); 5-Fluorouracil; 5-Methyltetrahydrofolate; 5-Hydroxy-Sulfapyridine; 5-Hydroxy-Sulfapyridine-O-Glucuronide; 5-hydroxy-fluvastatin; 5-hydroxy-fluvastatin-glucuronide; 6-beta-OH-gliclazide; 6-beta-OH-gliclazide-glucuronide; 6-hydroxy-fluvastatin; 6-hydroxy-fluvastatin-glucuronide; 7-Aminoclonazepam; 7-beta-OH-gliclazide; 7-beta-OH-gliclazide-glucuronide; 7-Dehydrochenodeoxycholate; 3alpha,12alpha-Dihydroxy-7-oxo-5beta-cholanate; 7-hydroxy-Efavirenz; 7-hydroxy-Efavirenz Glucuronide; 8,14-Dihydroxyefavirenz; 8,14-Dihydroxyefavirenz Glucuronide; 8-hydroxy-Efavirenz; 8-hydroxy-Efavirenz Glucuronide; chenodeoxycholate; L-cysteate(1-); N-Hydroxylated Phenacetin; N-Hydroxylated Phenacetin Glucuronide; R-6-Hydroxywarfarin; R-6-Hydroxywarfarin Glucuronate; R-7-Hydroxywarfarin; R-7-Hydroxy Warfarin Glucuronate; R-8-Hydroxywarfarin; R-8-Hydroxywarfarin Glucuronate; S-4-Hydroxywarfarin; S-4-Hydroxywarfarin Glucuronate; S-6-Hydroxywarfarin; S-6-Hydroxywarfarin Glucuronate; Acetate; N-Acetyl-5-Aminosalicylic Acid; Acetyl 4-Aminobenzoylglycine; Acetyl 4-Aminobenzoylglycine Glucuronide; Acetoacetate; Acetaldehyde; N-acetyl-D-glucosamine; N-Acetylisoniazid; acetaminophen/ paracetamol; Acetaminophen Glucuronide; Acetaminophen glucuronide; Adenosine; Adenosylcobalamin; 2-Oxoglutarate; D-alanine; L-alanine; L-alanyl-L-aspartate; L-alanyl-L-glutamine; L-alanyl-L-glutamate; L-alanylglycine; L-alanyl-L-histidine; L-alanyl-L-leucine; L-alanyl-L-threonine; Allantoin; 4-Hydroxyalprazolam; 4-Hydroxyalprazolam Glucuronide; Alpha-Hydroxyalprazolam; Alpha-Hydroxyalprazolam Glucuronide; Desmethylalfentanil (AM14); Desmethylalfentanil Glucuronide (AM14 Glucuronide); AM1c (cyclosporine); AM1c-glucuronide (cyclosporine); N-(4-Hydroxyphenyl)Propanamide (AM5); N-(4-Hydroxyphenyl)Propanamide Glucuronide (AM5 Glucuronide); Desmethylnoralfentanil (AM6); Desmethylnoralfentanil Glucuronide (AM6 Glucuronide); Amiodarone; Carboxylamiodarone (M12); Carboxylamiodarone Glucuronide (M19); Amiodarone Glucuronide (M16); 4-Aminobenzoylglycine; 4-Aminobenzoylglycine Glucuronide; Oxidation Product Of M3 M6; Amantadine M6 Glucuronide; 7-Amino Nitrozepam; L-arabinose; Arbutin; L-arginine; L-asparagine; arsenite; arsenate; L-aspartate; atorvastatin-acid; atorvastatin-acyl-glucuronide / G2; atorvastatin-ether-glucuronide -G1; atorvastatin-lactone; atorvastatin-lactone-ether-glucuronide / G3; (Bis-(P-Hydroxyphenyl)-Pyridyl-2-Methane; Bis-(P-Hydroxy-Phenyl)-Pyridyl-2-Methane Glucuronide; BILR 355; BILR M10.
Boundary reactions, extracellular space, both ways: BILR M12; BILR M14; BILR M15; BILR M16; BILR M7; Bosentan; Bosentan Glucuronide; Biotin; Butyrate; butanesulfonate; benzoate; Benzoic Acid Glucuronide; Benzamide; calcium(2+); S-carboxy ibuprofen; S-carboxy ibuprofen glucuronide; Cob(I)alamin; Cob(II)alamin; Carbamazepine; Carbamazepine Glucuronide; Cadmium; CD6168; CD6168 Glucuronide; cellobiose; L-cysteinylglycine; Chloramphenicol; Chloramphenicol 3-Glucuronide; Choline; Cholate; Citrate; Chloride; Celecoxib; Carboxycelecoxib; Carboxycelecoxib Glucuronide; Celecoxib Glucuronide; Clopidogrel Carboxylic Acid; Clopidogrel Acyl-Beta-D-Glucuronide; Carbon dioxide; Co2+; L-Carnitine; cerivastatin-M1; cerivastatin-M23; cytosine; crotonobetaine; Cu2+; cerivastatin-M1-glucuronide; cerivastatin-M23-glucuronide; Cyanate; Cytidine; Clonazepam; Deaminated Amiodarone (M5); Deaminated Amiodarone Glucuronide (M14); 2-deoxyadenosine; Diclofenac; Diclofenac Acyl Glucuronide; Deoxycytidine; Di-N-Desethylamiodarone (DDEA); Di-N-Desethylamiodarone Glucuronide Conjugate (DDEA_Glc); Desmethylastemizole; Desmethylastemozole Glucuronide; Gemcitabine; 2,2-Difluorodeoxyuridine; Deoxyguanosine; 5,6-Dihydro-5-fluorouracil; 2,3-dihydroxicinnamic acid; 3-(2,3-Dihydroxyphenyl)propanoate; Digoxin; Digoxin 16-Glucuronide; Deoxyinosine; Deleobuvir; Deleobuvir Glucuronide; Dimethylamine; Dimethyl sulfide; Dimethyl sulfoxide; 5-O-Desmethyl Donepezil; 6-O-Desmethyldonepezil; Donepezil Metabolite M11; Donepezil Metabolite M12; Donepezil Metabolite M13; Donepezil Metabolite M14; Donepezil Metabolite M9; Etravarine Dihydroxylated (M4, M5, M6); Etravarine Dihydroxylated Glucuronide; Dihydroxyvoriconazole; Dihydroxyvoriconazole Glucuronide; Dopamine; 2-deoxy-D-ribose; Deoxyuridine; Dextrorphan; Dextrorphan O-Glucuronide; Efavirenz; Efavirenz Glucuronide; Eltrombopag; Eltrombopag Glucuronide (M2); Eltrombopag M3 (Glucuronide Conjugate); Eltrombopag M4 (Glucuronide Conjugate); Estradiol c; 17beta-estradiol 3-glucosiduronic acid; Estriol c; 16-Glucuronide-estriol; Estrone cytosol; estrone 3-glucosiduronic acid; Ethanolamine; ethanesulfonate; Ethanol; Ezetimibe; Ezetimibe Glucuronide; formaldehyde; 5-Fluorocytosine; Fe2+; Fe3+; Ferrichrome; Folate; Formate; D-Fructose; D-Fructuronate; L-Fucose 1-phosphate; Fumarate; fluvastatin; fluvstatin-glucuronide; des-isopropyl-dihydro-fluvastatin-tetranor; des-isopropyl-dihydro-fluvastatin-tetranor-glucuronide; D-Glucose 6-phosphate; D-Galactose; D-Galactarate; D-Galactonate; galactitol; D-Galacturonate; D-Glucosamine; gamma-butyrobetaine; glucuronide-conjugate of 3-methoxy-acetaminophen; D-glucose; D-gluconate; D-glucarate(2-); D-glucuronate; L-glutamine; Galantamine; Galantamine Glucuronide; L-glutamate; Glycine; Glycyl-L-asparagine; Glycyl-L-aspartate; glycine betaine; Glycerol; Glycerol 3-phosphate; glycolate; Gly-Cys; Glycyl-L-glutamine; Glycyl-L-glutamate; Glycylleucine.
Boundary reactions, extracellular space, both ways: Glycyl-L-methionine; Glycylphenylalanine; Glycylproline; Glycyl-L-tyrosine; Gemfibrozil; Gemfibrozil 1-O-Beta-Glucuronide; Gemfibrozil M1 (4-Ring Hydroxylated Metabolite); Gemfibrozil M2 (Benzyl Alcohol Metabolite); Gemfibrozil M3 (Benzoic Acid Metabolite); M3 Glucuronide; M2 Glucuronide; M1 Glucuronide; Guanosine; glucuronide-thiomethyl-acetaminophen conjugate; proton; Hydrogen; Water; Hexadecanoate (n-C16:0); hexanesulfonate; Hg2+; L-histidine; Hesperetin; Hesperetin 3,7-Diglucuronide; Hesperetin 3-O-Glucuronide (Aglycone Of Hesperidin); Hesperetin 3-O-Sulfate; Hesperetin 3-O-Glucuronide 7-Sulfate; Hesperetin 7-O-Glucuronide (Aglycone Of Hesperidin); Hesperetin 7-O-Sulfate; Hesperetin 7-O-Glucuronide 3-Sulfate; Hypoxanthine; ibuprofen-S; ibuprofen acyl glucuronide; L-Idonate; L-isoleucine; Indomethacin; Indomethacin Glucuronide; indole-3-acetate; Indole; Inosine; Indinavir; Indanyl Glucuronide M1; Isethionic acid; Isoniazid; Isosorbide 5-Mononitrate; Isosorbide 5-Mononitrate 2-Beta-D-Glucuronide; potassium; Ketoprofen (2-(3-Benzoylphenyl)Propionic Acid); Ketoprofen Glucuronide; D-lactate; L-lactate; Lactulose; Lactose; L-leucine; Losartan-E3174/ losartan-M6; Losartan; Losartan-N1-glucuronide; Losartan-M4 (glucuronide derivative); Losartan-N2-glucuronide / Losartan-M7; L-lysine; L-malate; Maltose; Maltohexaose; maltotriose; D-Mannose; D-Mannose 6-phosphate; mannotriose (beta-1,4); Midazolam; Midazolam Glucuronide; Midazolam-Glucuronide; Melibiose; methanol; D-Methionine; L-methionine; L-methionyl-L-alanine; L-methionine-R-sulfoxide; L-Methionine Sulfoxide; magnesium; Misonidazole; Misonidazole Glucuronide; Mn2+; D-Mannitol; 3-(n-Morpholino)Propanesulfonic Acid; Menaquinone 7; Menaquinone 8; Morphine; Morphine 3-Glucuronide; Morphine 6-Glucuronide; methanesulfonate; Metronidazole; Metronidazole Beta-D-Glucuronide; Sodium; Nicotinate; Nicotinamide; Nitrosochloramphenicol; Ammonium; NMN; Nitrite; Nitrate; Nisoldipine (M5); Nisoldipine (M5) Glucuronide; Norverapamil; Norverapamil Glucuronide; Nitrazepam, Benzalin, Neozepam; O2; octadecanoate (n-C18:0); O-Desmethylepigalantamine; O-Desmethylepigalantamine Glucuronide; O-Desmethylgalantamine; O-Desmethylgalantamine Glucuronide; Etravarine Monohydroxylated (M1, M2, M3); Etravarine Monohydroxylated Glucuronide (M7); P-Hydroxyphenobarbital; Phenobarbital O-Glucuronide; Ornithine; phenylacetate; Lead; p-Cresol; L-phenylalanine; Protoheme; p-hydroxyphenylpropionic acid; 3-(3-Hydroxyphenyl)Propionate Glucuronide; Phenacetin Glucuronide; hydrogenphosphate; Pimelate; (R)-Pantothenate; Propionate; Diphosphate; Phenylpropanoate; L-proline; Probenecid; Probenecid Acyl Beta-D-Glucuronide; Prontosil; Prontosil Glucuronide; Propranolol; Propranolol Glucuronide; Paroxetine Mi; Paroxetine Mii; Paroxetine Mii Glucuronide; Paroxetine Mi Glucuronide; Putrescine; pitavastatin; pitavastatin-glucuronide; pravastatin; pravastatin glucuronide; Pyridoxamine; Pyridoxal; Pyridoxine; Ubiquinone-8; R406; Lactam N-Glucuronide Of R406.
Boundary reactions, extracellular space, both ways: R529; Glucuronide R529; R788 (Fostamatinib); Regorafenib; regorafenib-N-ß-glucuronide; Repaglinide; Repaglinide Acyl-Beta-D-Glucuronide; D-ribose; Riboflavin; L-Rhamnose; SKF 104557 (N-Despropyl Ropinirole); SKF 104557 Carbamyl Glucuronide; SKF 96990; SKF 96990 Glucuronide; Hydroxy Ropinirole; SKF 89124 Glucuronide; rosuvastatin; rosuvastatin-glucuronide; Salicin; Sb-611855 (Intermediate Of M3); Sb_Y (Intermediate Of M4); D-glucitol; SCH 488128; SCH 57871; SCH 57871 Glucuronide; selenate; selenite; D-serine; L-serine; Nw 1689 (N-Dealkylated Safinamide); Nw 1689 Acyl Glucuronide; Sulfathiazole; Sulfathiazole Glucuronide; Siroheme; simvastatin-acyl-glucuronide; 2-Sulfamoylacetylphenol; 2-Sulfamoylacetylphenol Glucuronide; simvastatin dihydroxy acid form; SN-38; SN38 glucuronide; sulfate; Spermidine; Sulfinpyrazone; Sulfinpyrazone Glucuronide; Sulfinpyrazone Sulfone; Sulfinpyrazone Sulfone Glucuronide; Sitagliptin; Sitagliptin M3 (Ether Glucuronide Conjugate Of A Hydroxylated Derivative); Sitagliptin M4 (N-Carbomyl Glucuronide Conjugate); Succinate; Sucrose; sulfoacetate; D-Tagaturonate; N-(2-Methyl-3-Chlorophenyl)-Anthranilic Acid; Taurine; Troglitazone; Troglitazone Glucuronide; 5,6,7,8-Tetrahydrofolate; Thiamin; L-threonine; thiomethyl-sulphoxide-conjugate-acetaminophen; Thymidine; Tolfenamic Acid; Tolfenamic Acid 1A; Tolfenamic Acid 1B; Tolfenamic Acid 1X; Tolfenamic Acid 2; Tolfenamic Acid 2A; Tolfenamic Acid 3; Tolfenamic Acid 4; N-(2-Hydroxymethyl-3-Chlorophenyl)-Anthranilic Acid; N-(2-Hydroxymethyl-3-Chloro-4-Hydroxyphenyl)-Anthranilic Acid; N-(2-Formyl-3-Chlorophenyl) Anthranilic Acid; N-(2-Methyl-3- Chloro-4-Hydroxyphenyl)-Anthranilic Acid; Tolfenamic Acid M4A; N-(2-Methyl-3-Chloro-5-Hydroxyphenyl)-Anthranilic Acid; Tolfenamic Acid M5A; Tolfenamic Acid M5B; N-(2-Carboxy-3-Chlorophenyl)-Anthranilic Acid; N-(2-Methyl-3-Chloro-4-Metoxyphenyl)-Anthranilic Acid; Telmisartan; Telmisartan Glucuronide; trimethylamine; thiomethyl-conjugate-acetaminophen; Trimethylamine N-oxide; Tolcapone; Tolcapone N-Acetyl Amino Metabolite; Tolcapone N-Acetyl Amino Glucuronide; Tolcapone Amine Derivative; Tolcapone Amine Glucuronide; Tolcapone 3-Beta-D-Glucuronide; Tempol 1-O-Glucuronide And 4-O-Glucoside; Tempol 4-O-Glucoside; Tempol 4-O-Glucuronide; Tempol Hydroxylamine; Trehalose; L-tryptophan; thiomethyl-sulphoxide-acetaminophen-glucuronide; thiosulfate(2-); tetradecanoate (n-C14:0); L-tyrosine; uracil; Uridine; L-valine; Xanthine; xanthosine; aldehydo-D-xylose; Zinc.

Genes: ECP030477712_RS05735, ECP030477712_RS20555, ECP030477712_RS19970, ECP030477712_RS02265, ECP030477712_RS12635, ECP030477712_RS16425, ECP030477712_RS19985, ECP030477712_RS06940, ECP030477712_RS21940, ECP030477712_RS25490, ECP030477712_RS24375, ECP030477712_RS25205, ECP030477712_RS03035, ECP030477712_RS00925, ECP030477712_RS19980, ECP030477712_RS21185, ECP030477712_RS16335, ECP030477712_RS11800, ECP030477712_RS16615, ECP030477712_RS02510, ECP030477712_RS23385, ECP030477712_RS14425, ECP030477712_RS09010, ECP030477712_RS09020, ECP030477712_RS23310, ECP030477712_RS09820, ECP030477712_RS17965, ECP030477712_RS17255, ECP030477712_RS05685, ECP030477712_RS09870, ECP030477712_RS23295, ECP030477712_RS21190, ECP030477712_RS01420, ECP030477712_RS15575, ECP030477712_RS22285, ECP030477712_RS08995, ECP030477712_RS23375, ECP030477712_RS17750, ECP030477712_RS22665, ECP030477712_RS23335, ECP030477712_RS00945, ECP030477712_RS08990, ECP030477712_RS04850, ECP030477712_RS11180, ECP030477712_RS21445, ECP030477712_RS23320, ECP030477712_RS23315, ECP030477712_RS19390, ECP030477712_RS22675, ECP030477712_RS26160, ECP030477712_RS23430, ECP030477712_RS23300, ECP030477712_RS23345, ECP030477712_RS17455, ECP030477712_RS23265, ECP030477712_RS18980, ECP030477712_RS23355, ECP030477712_RS00100, ECP030477712_RS21440, ECP030477712_RS03045, ECP030477712_RS23325, ECP030477712_RS17260, ECP030477712_RS00085, ECP030477712_RS23260, ECP030477712_RS00850, ECP030477712_RS13140, ECP030477712_RS23290, ECP030477712_RS22680, ECP030477712_RS18985, ECP030477712_RS23285, ECP030477712_RS22990, ECP030477712_RS19990, ECP030477712_RS19395, ECP030477712_RS23395, ECP030477712_RS23305, ECP030477712_RS12570, ECP030477712_RS23270, ECP030477712_RS08595, ECP030477712_RS23280, ECP030477712_RS09005, ECP030477712_RS21435, ECP030477712_RS23380, ECP030477712_RS17450, ECP030477712_RS23275, ECP030477712_RS13895, ECP030477712_RS01415, ECP030477712_RS23370, ECP030477712_RS23360, ECP030477712_RS23330, ECP030477712_RS23340, ECP030477712_RS04660, ECP030477712_RS16610, ECP030477712_RS17155, ECP030477712_RS13910, ECP030477712_RS17745, ECP030477712_RS23350, ECP030477712_RS21450, ECP030477712_RS23390, ECP030477712_RS16565, ECP030477712_RS21455, ECP030477712_RS16620, ECP030477712_RS13420, ECP030477712_RS17175, ECP030477712_RS19995, ECP030477712_RS13900, ECP030477712_RS12255